Clavulanic acid biosynthesis in Nocardia donostiensis
Subsystem of 1538463.5 (emmamglass/ProbioticsAndWomensHealth), a genome-scale metabolic model of Nocardia donostiensis. It holds 3 reactions and 1 gene.
The model file names no subsystems; reactions are grouped by the subsystem or pathway that their identifiers have in BiGG, VMH, KEGG or MetaCyc, so a group may be only a fragment of its pathway.
Identifiers like svi:Svir_33410 are KEGG genes, often of other species, which seem to stand in for this genome's matching genes.

reaction | equation | compartment | EC | gene rule | PMID
Deoxyamidinoproclavaminate,2-Oxoglutarate:Oxygen Oxidoreductase (3-Hydroxylating) | Deoxyamidinoproclavaminate + O2 + 2-Oxoglutarate => Amidinoproclavaminate + CO2 + Succinate | cytosol | 1.14.11.21 | svi:Svir_33410 | -
Proclavaminate,2-Oxoglutarate:Oxygen Oxidoreductase (Cyclyzing) | Proclavaminate + O2 + 2-Oxoglutarate => Dihydroclavaminate + H2O + CO2 + Succinate | cytosol | 1.14.11.21 | svi:Svir_33410 | -
Dihydroclavaminate,2-Oxoglutarate:Oxygen Oxidoreductase (Desaturating) | Dihydroclavaminate + O2 + 2-Oxoglutarate => Clavaminate + H2O + CO2 + Succinate | cytosol | 1.14.11.21 | svi:Svir_33410 | -